KBase model GCF_000287335.1: Nicotinate and nicotinamide metabolism
Organism: secondary endosymbiont of Ctenarytaina eucalypti
11 reactions and 5 genes.
The model file names no subsystems; reactions are grouped by the subsystem or pathway that their identifiers have in BiGG, VMH, KEGG or MetaCyc, so a group may be only a fragment of its pathway.

1. N-Ribosylnicotinamide:orthophosphate ribosyltransferase (rxn01646_c0), EC 2.4.2.1
   Phosphate + N-Ribosylnicotinamide <-> H+ + Nicotinamide + Ribose 1-phosphate  (cytosol)
   Genes: A359_RS03100

2. Nicotinate D-ribonucleoside:orthophosphate ribosyltransferase (rxn01647_c0), EC 2.4.2.1
   Phosphate + Nicotinate D-ribonucleoside <-> H+ + Niacin + Ribose 1-phosphate  (cytosol)
   Genes: A359_RS03100

3. Nicotinate D-ribonucleotide:diphosphate phosphoribosyltransferase (rxn01265_c0), EC 2.4.2.11
   PRPP + Niacin -> PPi + Nicotinate ribonucleotide  (cytosol)

4. ATP:nicotinamide-nucleotide adenylyltransferase (rxn02155_c0), EC 2.7.7.1, 2.7.7.18
   ATP + Nicotinate ribonucleotide <-> PPi + Deamido-NAD  (cytosol)
   Genes: A359_RS02130

5. deamido-NAD+:ammonia ligase (AMP-forming) (rxn00138_c0), EC 6.3.1.5, 6.3.5.1
   ATP + NH3 + Deamido-NAD -> NAD + PPi + AMP + 2 H+  (cytosol)
   Genes: A359_RS01415

6. ATP:N-ribosylnicotinamide 5'-phosphotransferase (rxn01671_c0), EC 2.7.1.22
   ATP + N-Ribosylnicotinamide <-> ADP + H+ + Nicotinamide ribonucleotide  (cytosol)
   Genes: A359_RS03095

7. ATP:nicotinamide-nucleotide adenylyltransferase (rxn00105_c0), EC 2.7.7.1, 2.7.7.18
   ATP + Nicotinamide ribonucleotide <-> NAD + PPi  (cytosol)
   Genes: A359_RS03095

8. ATP:NAD+ 2'-phosphotransferase (rxn00077_c0), EC 2.7.1.23
   ATP + NAD <-> NADP + ADP + H+  (cytosol)
   Genes: A359_RS01695

9. L-aspartate:oxygen oxidoreductase (rxn00338_c0), EC 1.4.3.16
   O2 + L-Aspartate -> H2O2 + H+ + Iminoaspartate  (cytosol)

10. glycerone phosphate:iminosuccinate alkyltransferase (cyclizing) (rxn02988_c0), EC 2.5.1.72
   Glycerone-phosphate + Iminoaspartate -> 2 H2O + Phosphate + Quinolinate  (cytosol)

11. Nicotinate-nucleotide:pyrophosphate phosphoribosyltransferase (carboxylating) (rxn02402_c0), EC 2.4.2.19
   H+ + PRPP + Quinolinate -> CO2 + PPi + Nicotinate ribonucleotide  (cytosol)